DNA replication - Chlamydia trachomatis RC-J/953
KEGG pathway cthj03030
Organism: Chlamydia trachomatis RC-J/953 (Prokaryotes > Bacteria > Chlamydiota > Chlamydia)
Derived from the reference map by orthology, which does not show that the pathway is active here.
Class: Genetic Information Processing > Replication and repair

[Genes]
* CTRC953_01340: DNA polymerase III subunit epsilon [K02342; EC 2.7.7.7]
* CTRC953_02815: DNA polymerase III subunit epsilon [K02342; EC 2.7.7.7]
* dnaE (CTRC953_02860): DNA polymerase III subunit alpha [K02337; EC 2.7.7.7]
* CTRC953_00965: DNA polymerase III subunit delta' [K02343; EC 2.7.7.7]
* CTRC953_01720: DNA polymerase III subunits gamma and tau [K02343; EC 2.7.7.7]
* CTRC953_00250: hypothetical protein [K02340; EC 2.7.7.7]
* CTRC953_00400: DNA polymerase III subunit beta [K02338; EC 2.7.7.7]
* CTRC953_02620: replicative DNA helicase [K02314; EC 5.6.2.3]
* dnaG (CTRC953_04190): DNA primase [K02316; EC 2.7.7.101]
* CTRC953_00230: single-stranded DNA-binding protein [K03111]
* rnhB (CTRC953_00155): ribonuclease HII [K03470; EC 3.1.26.4]
* CTRC953_00045: ribonuclease HIII [K03471; EC 3.1.26.4]
* ligA (CTRC953_00765): NAD-dependent DNA ligase LigA [K01972; EC 6.5.1.2]
